Path2Models BMID000000140245: Porphyrin and chlorophyll metabolism
Organism: Mycobacterium rhodesiae (strain NBB3)
55 reactions and 57 genes.
The model assigns no subsystems; reactions are grouped by the KEGG pathway of their KEGG reaction, so a group may be only a fragment of its pathway. Arrows are two-way because the pipeline did not curate directions.

reaction | equation | compartment | EC | gene rule | PMID
protoheme IX farnesyltransferase | H2O + heme b + Farnesyl diphosphate <-> diphosphate(3-) + ferroheme o | intracellular | 2.5.1.- | MycrhN_5316 or MetaCyc_GI37_5309_MONOMER | -
R07412 | ferroheme o <-> heme a | intracellular | - | MycrhN_5313 | -
L-glutamate:tRNA(Glu) ligase (AMP-forming) | ATP + L-glutamate + tRNA(Glu) <-> diphosphate(3-) + AMP + L-glutamyl-tRNA(Glu) | intracellular | 6.1.1.17, 6.1.1.24 | MycrhN_2027 or MycrhN_5914 or MetaCyc_GI37_5907_MONOMER | -
L-glutamate-semialdehyde: NADP+ oxidoreductase(L-glutamyl-tRNA(Glu)-forming) | H(+) + NADPH + L-glutamyl-tRNA(Glu) <-> (S)-4-amino-5-oxopentanoic acid zwitterion + NADP(+) + tRNA(Glu) | intracellular | 1.2.1.70 | MycrhN_1104 or MetaCyc_GI37_1103_MONOMER | -
(S)-4-Amino-5-oxopentanoate 4,5-aminomutase | 5-aminolevulinate <-> (S)-4-amino-5-oxopentanoic acid zwitterion | intracellular | 5.4.3.8 | MycrhN_1087 or MetaCyc_GI37_1086_MONOMER | -
R05812 | H(+) + cobalt-precorrin-6A + NADPH <-> NADP(+) + cobalt-dihydro-precorrin 6 | intracellular | 1.3.1.54 | MycrhN_5085 | -
precorrin-6Y:NADP+ oxidoreductase | H(+) + H(+) + precorrin-6A + NADPH <-> NADP(+) + precorrin-6B | intracellular | 1.3.1.54 | MycrhN_5085 | -
magnesium-protoporphyrin-IX 13-monomethyl ester,NADPH:oxygen oxidoreductase (hydroxylating) | H2O + NADP(+) + 131-hydroxy-magnesium-protoporphyrin IX 13-monomethyl ester <-> H(+) + dioxygen + NADPH + magnesium-protoporphyrin IX 13-monomethyl ester | intracellular | 1.14.13.81 | - | -
S-adenosyl-L-methionine:magnesium-protoporphyrin-IX O-methyltransferase | S-adenosyl-L-homocysteine + magnesium-protoporphyrin IX 13-monomethyl ester <-> S-adenosyl-L-methionine + Mg-protoporphyrin | intracellular | 2.1.1.11 | - | -
coproporphyrinogen-III:S-adenosyl-L-methionine oxidoreductase(decarboxylating) | 2 CO(2) + 2 5'-deoxyadenosine + protoporphyrinogen(2-) + 2 L-methionine zwitterion <-> 2 S-adenosyl-L-methionine + coproporphyrinogen III(4-) | intracellular | 1.3.99.22 | MycrhN_4315 or MetaCyc_GI37_4308_MONOMER | -
S-adenosyl-L-methionine:uroporphyrin-III C-methyltransferase | H(+) + 2 S-adenosyl-L-homocysteine + dihydrosirohydrochlorin <-> 2 S-adenosyl-L-methionine + uroporphyrinogen III(8-) | intracellular | 2.1.1.107 | MycrhN_1102 or MycrhN_5682 | -
S-adenosyl-L-methionine:cobalt-factor-II C20-methyltransferase | H(+) + S-adenosyl-L-homocysteine + cobalt-factor III <-> S-adenosyl-L-methionine + cobalt-sirohydrochlorin | intracellular | 2.1.1.151 | MycrhN_5083 | -
R05809 | S-adenosyl-L-homocysteine + cobalt-precorrin 4 <-> S-adenosyl-L-methionine + cobalt-precorrin 3 | intracellular | 2.1.1.131 | MycrhN_5083 | -
cobalt-precorrin-4 methyltransferase | H(+) + S-adenosyl-L-homocysteine + cobalt-precorrin 5 <-> S-adenosyl-L-methionine + cobalt-precorrin 4 | intracellular | 2.1.1.133 | MycrhN_5086 | -
S-adenosyl-L-methionine:precorrin-4 C20-methyltransferase | H(+) + precorrin-3A(7-) + S-adenosyl-L-homocysteine <-> S-adenosyl-L-methionine + dihydrosirohydrochlorin | intracellular | 2.1.1.130 | MycrhN_5083 | -
S-adenosyl-L-methionine:precorrin-3B C17-methyltransferase | 2 H(+) + precorrin-4(8-) + S-adenosyl-L-homocysteine <-> precorrin-3B(7-) + S-adenosyl-L-methionine | intracellular | 2.1.1.131 | MycrhN_5083 | -
S-adenosyl-L-methionine:precorrin-4 C11 methyltransferase | H(+) + precorrin-5(8-) + S-adenosyl-L-homocysteine <-> precorrin-4(8-) + S-adenosyl-L-methionine | intracellular | 2.1.1.133 | MycrhN_5086 or MetaCyc_GI37_5079_MONOMER | -
R05219 | 2 H(+) + precorrin-6A + S-adenosyl-L-homocysteine + acetate <-> precorrin-5(8-) + S-adenosyl-L-methionine + H2O | intracellular | 2.1.1.152 | MycrhN_3302 | -
S-Adenosyl-L-methionine:1-precorrin-6Y C5,15-methyltransferase (C-12-decarboxylating) | 2 H(+) + CO(2) + precorrin-8X(7-) + 2 S-adenosyl-L-homocysteine <-> 2 S-adenosyl-L-methionine + precorrin-6B | intracellular | 2.1.1.132 | MycrhN_5087 or MetaCyc_GI37_5080_MONOMER | -
precorrin-3A,NADH:oxygen oxidoreductase (20-hydroxylating) | H(+) + NADH(2-) + precorrin-3A(7-) + dioxygen <-> precorrin-3B(7-) + H2O + NAD(+) | intracellular | 1.14.13.83 | MycrhN_5081 | -
S-Adenosyl-L-methionine:uroporphyrin-III C-methyltransferase | H(+) + NADH(2-) + sirohydrochlorin <-> NAD(+) + dihydrosirohydrochlorin | intracellular | 1.3.1.76, 2.1.1.107 | MycrhN_5682 | -
Uroporphyrinogen-III carboxy-lyase | 4 H(+) + uroporphyrinogen III(8-) <-> 4 CO(2) + coproporphyrinogen III(4-) | intracellular | 4.1.1.37 | MycrhN_5540 or MetaCyc_GI37_5533_MONOMER | -
Uroporphyrinogen I carboxy-lyase | 4 H(+) + uroporphyrinogen I <-> 4 CO(2) + coproporphyrinogen I | intracellular | 4.1.1.37 | MycrhN_5540 or MetaCyc_GI37_5533_MONOMER | -
Coproporphyrinogen:oxygen oxidoreductase(decarboxylating) | 2 H(+) + dioxygen + coproporphyrinogen III(4-) <-> 2 CO(2) + 2 H2O + protoporphyrinogen(2-) | intracellular | 1.3.3.3 | MycrhN_4315 | -
protoporphyrinogen-IX:oxygen oxidoreductase | 3 hydrogen peroxide + Protoporphyrin <-> protoporphyrinogen(2-) + 3 dioxygen | intracellular | 1.3.3.4 | MycrhN_5539 or MetaCyc_GI37_684_MONOMER or MetaCyc_GI37_5532_MONOMER | -
magnesium-protoporphyrin-IX 13-monomethyl ester,NADPH:oxygen oxidoreductase (hydroxylating) | 2 H2O + NADP(+) + 131-oxo-magnesium-protoporphyrin IX 13-monomethyl ester <-> H(+) + dioxygen + NADPH + 131-hydroxy-magnesium-protoporphyrin IX 13-monomethyl ester | intracellular | 1.14.13.81 | - | -
magnesium-protoporphyrin-IX 13-monomethyl ester,NADPH:oxygen oxidoreductase (hydroxylating) | 2 H2O + NADP(+) + divinyl protochlorophyllide a <-> H(+) + dioxygen + NADPH + 131-oxo-magnesium-protoporphyrin IX 13-monomethyl ester | intracellular | 1.14.13.81 | - | -
protoporphyrinogen IX:menaquinone oxidoreductase | Protoporphyrin + 3 Menaquinol <-> protoporphyrinogen(2-) + 3 Menaquinone | intracellular | 1.3.5.3 | MycrhN_5539 | -
Hydroxymethylbilane hydro-lyase(cyclizing) | H2O + uroporphyrinogen III(8-) <-> preuroporphyrinogen(8-) | intracellular | 4.2.1.75 | MycrhN_1102 or MycrhN_1460 | -
porphobilinogen:(4-[2-carboxyethyl]-3-[carboxymethyl]pyrrol-2-yl)methyltransferase (hydrolysing) | H2O + 4 porphobilinogen(1-) <-> 4 NH4(+) + preuroporphyrinogen(8-) | intracellular | 2.5.1.61, 4.2.1.24, 4.3.1.8 | MycrhN_1103 | -
Magnesium-protoporphyrin IX chelatase | H2O + ATP + Mg(2+) + Protoporphyrin <-> 3 H(+) + ADP + phosphate + Mg-protoporphyrin | intracellular | 6.6.1.1 | MycrhN_3325 or MycrhN_5685 or MetaCyc_GI37_3318_MONOMER or MetaCyc_GI37_5275_MONOMER or MetaCyc_GI37_5276_MONOMER or MetaCyc_GI37_5678_MONOMER | -
Chlorophyllide-a:NADP+ 7,8-oxidoreductase | H(+) + NADPH + monovinyl protochlorophyllide a <-> NADP(+) + chlorophyllide a | intracellular | 1.3.1.33 | - | -
ATP-dependent ferredoxin:protochlorophyllide-a 7,8-oxidoreductase | reduced ferredoxin + 2 ATP + chlorophyllide a <-> oxidized ferredoxin + 2 ADP + 2 phosphate + monovinyl protochlorophyllide a | intracellular | 1.3.7.7 | - | -
chlorophyllide-a:NADP+ oxidoreductase | H(+) + NADPH + divinyl protochlorophyllide a <-> NADP(+) + monovinyl protochlorophyllide a | intracellular | 1.3.1.33, 1.3.1.75 | - | -
R05222 | H(+) + GTP + adenosylcobinamide phosphate(1-) <-> diphosphate(3-) + adenosylcobinamide-GDP | intracellular | 2.7.7.62 | MycrhN_4502 or MetaCyc_GI37_4495_MONOMER | -
R05223 | H(+) + GMP(3-) + adenosylcobalamin <-> adenosylcobinamide-GDP + alpha-ribazole | intracellular | 2.7.8.26 | MycrhN_4500 or MetaCyc_GI37_4493_MONOMER | -
R04594 | alpha-ribazole + phosphate <-> alpha-ribazole 5'-phosphate(2-) + H2O | intracellular | 3.1.3.73 | - | -
Nicotinate-nucleotide:dimethylbenzimidazole phospho-D-ribosyltransferase | H(+) + alpha-ribazole 5'-phosphate(2-) + nicotinate <-> 5,6-dimethylbenzimidazole + nicotinate beta-D-ribonucleotide | intracellular | 2.4.2.21 | MycrhN_4501 or MetaCyc_GI37_4494_MONOMER | -
protoheme ferro-lyase (protoporphyrin-forming) | 2 H(+) + heme b <-> Fe(2+) + Protoporphyrin | intracellular | 4.99.1.1 | MycrhN_5279 or MetaCyc_GI37_5272_MONOMER | -
S-Adenosyl-L-methionine:uroporphyrin-III C-methyltransferase | H(+) + 2 H(+) + siroheme <-> Fe(2+) + sirohydrochlorin | intracellular | 4.99.1.4 | MycrhN_5682 | -
5-aminolevulinate hydro-lyase (adding 5-aminolevulinate and cyclizing; porphobilinogen-forming) | H(+) + 2 H2O + porphobilinogen(1-) <-> 2 5-aminolevulinate | intracellular | 4.2.1.24 | MycrhN_1101 or MetaCyc_GI37_1100_MONOMER | -
Precorrin 8X 11,12-methylmutase | H(+) + precorrin-8X(7-) <-> hydrogenobyrinate | intracellular | 5.4.1.2 | MycrhN_5082 or MetaCyc_GI37_5075_MONOMER | -
R05224 | 2 H2O + 2 ATP + 2 L-glutamine zwitterion + hydrogenobyrinate <-> 2 H(+) + 2 ADP + 2 L-glutamate + 2 phosphate + hydrogenobyrinate a,c-diamide | intracellular | 6.3.5.9 | MycrhN_5683 or MetaCyc_GI37_5676_MONOMER | -
cobyrinate:L-glutamine amido-ligase (ADP-forming) | 2 H(+) + 2 ADP + 2 L-glutamate + 2 phosphate + cob(II)yrinic acid a,c diamide(4-) <-> cob(II)yrinate(6-) + 2 H2O + 2 ATP + 2 L-glutamine zwitterion | intracellular | 6.3.5.11 | MycrhN_5683 | -
R05814 | cob(II)yrinate(6-) <-> cobalt-precorrin-8X | intracellular | 5.4.1.2 | MycrhN_5082 | -
R05225 | 4 H(+) + 4 ADP + adenosylcobyrate + 4 L-glutamate + 4 phosphate <-> adenosylcob(III)yrinate a,c-diamide + 4 H2O + 4 ATP + 4 L-glutamine zwitterion | intracellular | 6.3.5.10 | MycrhN_5706 or MetaCyc_GI37_5699_MONOMER | -
ATP:cob(I)yrinic acid-a,c-diamide Cobeta-adenosyltransferase | H(+) + ATP + Cob(I)yrinate a,c diamide <-> adenosylcob(III)yrinate a,c-diamide + triphosphate(4-) | intracellular | 2.5.1.17 | MycrhN_5684 | -
ATP:cobinamide Cobeta-adenosyltransferase | H(+) + cob(I)inamide + ATP <-> triphosphate(4-) + adenosylcobinamide | intracellular | 2.5.1.17 | MycrhN_5684 or MetaCyc_GI37_3830_MONOMER or MetaCyc_GI37_5677_MONOMER | -
R05221 | H(+) + ADP + adenosylcobinamide phosphate(1-) <-> ATP + adenosylcobinamide | intracellular | 2.7.1.156 | MycrhN_4502 or MetaCyc_GI37_4495_MONOMER | -
R06558 | H(+) + GTP + adenosylcobinamide <-> H(+) + GDP(2-) + adenosylcobinamide phosphate(1-) | intracellular | 2.7.1.156 | MycrhN_4502 | -
adenosylcobyric acid:(R)-1-aminopropan-2-yl phosphate ligase | H(+) + ADP + adenosylcobinamide phosphate(1-) + phosphate <-> (R)-1-ammoniopropan-2-yl phosphate(1-) + ATP + adenosylcobyrate | intracellular | 6.3.1.10 | MycrhN_4449 | -
adenosylcobyric acid:(R)-1-aminopropan-2-ol ligase (ADP-forming) | H(+) + adenosylcobinamide + ADP + phosphate <-> (2R)-2-hydroxypropylammonium + ATP + adenosylcobyrate | intracellular | 6.3.1.10 | MycrhN_4449 | -
adenosylcobinamide amidohydrolase | H2O + adenosylcobinamide <-> (2R)-2-hydroxypropylammonium + adenosylcobyrate | intracellular | 3.5.1.90 | MycrhN_4449 | -
ATP:cob(I)alamin Co-beta-adenosyltransferase | H(+) + ATP + cob(I)alamin <-> triphosphate(4-) + adenosylcobalamin | intracellular | 2.5.1.17 | MetaCyc_GI37_3830_MONOMER or MetaCyc_GI37_5677_MONOMER | -
hydrogenobyrinic-acid-a,c-diamide:cobalt cobalt-ligase (ADP-forming) | H2O + ATP + Co(2+) + hydrogenobyrinate a,c-diamide <-> 3 H(+) + ADP + phosphate + cob(II)yrinic acid a,c diamide(4-) | intracellular | 6.6.1.2 | MycrhN_5072 or MetaCyc_GI37_5065_MONOMER | -

Genes: MycrhN_4315, MetaCyc_GI37_4308_MONOMER, MycrhN_5316, MetaCyc_GI37_5309_MONOMER, MycrhN_5279, MetaCyc_GI37_5272_MONOMER, MycrhN_3325, MycrhN_5685, MetaCyc_GI37_3318_MONOMER, MetaCyc_GI37_5275_MONOMER, MetaCyc_GI37_5276_MONOMER, MetaCyc_GI37_5678_MONOMER, MycrhN_5539, MetaCyc_GI37_684_MONOMER, MetaCyc_GI37_5532_MONOMER, MycrhN_5540, MetaCyc_GI37_5533_MONOMER, MycrhN_1102, MycrhN_1460, MycrhN_5682, MycrhN_1103, MycrhN_1101, MetaCyc_GI37_1100_MONOMER, MycrhN_1087, MetaCyc_GI37_1086_MONOMER, MycrhN_1104, MetaCyc_GI37_1103_MONOMER, MycrhN_2027, MycrhN_5914, MetaCyc_GI37_5907_MONOMER, MycrhN_5083, MycrhN_5086, MycrhN_5085, MycrhN_5081, MetaCyc_GI37_5079_MONOMER, MycrhN_3302, MycrhN_5082, MetaCyc_GI37_5075_MONOMER, MycrhN_5683, MetaCyc_GI37_5676_MONOMER, MycrhN_5072, MetaCyc_GI37_5065_MONOMER, MycrhN_5684, MycrhN_5706, MetaCyc_GI37_5699_MONOMER, MetaCyc_GI37_3830_MONOMER, MetaCyc_GI37_5677_MONOMER, MycrhN_4502, MetaCyc_GI37_4495_MONOMER, MycrhN_4500, MetaCyc_GI37_4493_MONOMER, MycrhN_4501, MetaCyc_GI37_4494_MONOMER, MycrhN_5313, MycrhN_4449, MycrhN_5087, MetaCyc_GI37_5080_MONOMER